One subsystem of Path2Models BMID000000141302, a genome-scale metabolic model of Corynebacterium variabile (strain DSM 44702 / JCM 12073 / NCIMB 30131): 26 reactions and 38 genes.
The model assigns no subsystems; reactions are grouped by the KEGG pathway of their KEGG reaction, so a group may be only a fragment of its pathway. Arrows are two-way because the pipeline did not curate directions.

1. UDP-glucose 4-epimerase, EC 5.1.3.2
   UDP-D-glucose(2-) <-> UDP-alpha-D-galactose  (intracellular)
   Genes: CVAR_1589 or MetaCyc_GHOU_1655_MONOMER
   KEGG R00291

2. UDP-glucose:alpha-D-galactose-1-phosphate uridylyltransferase, EC 2.7.7.12
   alpha-D-galactose 1-phosphate(2-) + UDP-D-glucose(2-) <-> alpha-D-glucose 1-phosphate(2-) + UDP-alpha-D-galactose  (intracellular)
   Genes: CVAR_1262
   KEGG R00955

3. UTP:alpha-D-glucose-1-phosphate uridylyltransferase, EC 2.7.7.9
   H(+) + diphosphate(3-) + UDP-D-glucose(2-) <-> H(+) + UTP (3-) + alpha-D-glucose 1-phosphate(2-)  (intracellular)
   Genes: CVAR_2068 or MetaCyc_GHOU_2141_MONOMER
   KEGG R00289

4. ATP:alpha-D-glucose-1-phosphate adenylyltransferase, EC 2.7.7.27
   H(+) + ATP + alpha-D-glucose 1-phosphate(2-) <-> diphosphate(3-) + ADP-D-glucose  (intracellular)
   Genes: CVAR_0682 or MetaCyc_GHOU_712_MONOMER
   KEGG R00948

5. GTP:alpha-D-mannose-1-phosphate guanylyltransferase, EC 2.7.7.13
   H(+) + GTP + alpha-D-mannose 1-phosphate(2-) <-> diphosphate(3-) + GDP-alpha-D-mannose  (intracellular)
   Genes: CVAR_2182 or MetaCyc_GHOU_2256_MONOMER
   KEGG R00885

6. GDP:D-mannose-1-phosphate guanylyltransferase, EC 2.7.7.22
   H(+) + GDP-alpha-D-mannose + phosphate <-> H(+) + GDP(2-) + alpha-D-mannose 1-phosphate(2-)  (intracellular)
   Genes: CVAR_2182
   KEGG R00883

7. D-mannose 6-phosphate 1,6-phosphomutase, EC 5.4.2.8
   alpha-D-mannose 1-phosphate(2-) <-> D-mannopyranose 6-phosphate(2-)  (intracellular)
   Genes: CVAR_2178 or CVAR_2213 or MetaCyc_GHOU_2252_MONOMER or MetaCyc_GHOU_2287_MONOMER or MetaCyc_GHOU_2371_MONOMER
   KEGG R01818

8. D-mannose-6-phosphate aldose-ketose-isomerase, EC 5.3.1.8
   beta-D-fructofuranose 6-phosphate(2-) <-> D-mannopyranose 6-phosphate(2-)  (intracellular)
   Genes: CVAR_2177 or MetaCyc_GHOU_2251_MONOMER
   KEGG R00772, R01819

9. UTP:N-acetyl-alpha-D-glucosamine-1-phosphate uridylyltransferase, EC 2.7.7.23
   H(+) + diphosphate(3-) + UDP-N-acetyl-alpha-D-glucosamine(2-) <-> H(+) + UTP (3-) + N-acetyl-alpha-D-glucosamine 1-phosphate(2-)  (intracellular)
   Genes: CVAR_2016 or MetaCyc_GHOU_2089_MONOMER
   KEGG R00416

10. Acetyl-CoA:D-glucosamine-1-phosphate N-acetyltransferase, EC 2.3.1.157
   H(+) + CoA + N-acetyl-alpha-D-glucosamine 1-phosphate(2-) <-> acetyl-CoA(4-) + alpha-D-glucosamine 1-phosphate(1-)  (intracellular)
   Genes: CVAR_2016 or MetaCyc_GHOU_2089_MONOMER
   KEGG R05332

11. D-Glucosamine 1-phosphate 1,6-phosphomutase, EC 5.4.2.10, 5.4.2.2
   alpha-D-glucosamine 1-phosphate(1-) <-> 2-ammonio-2-deoxy-D-glucopyranose 6-phosphate(1-)  (intracellular)
   Genes: CVAR_2299 or MetaCyc_GHOU_2371_MONOMER
   KEGG R02060

12. L-glutamine:D-fructose-6-phosphate isomerase (deaminating), EC 2.6.1.16
   L-glutamine zwitterion + beta-D-fructofuranose 6-phosphate(2-) <-> 2-ammonio-2-deoxy-D-glucopyranose 6-phosphate(1-) + L-glutamate  (intracellular)
   Genes: CVAR_2295 or CVAR_2587 or MetaCyc_GHOU_2367_MONOMER
   KEGG R00768

13. D-glucosamine-6-phosphate aminohydrolase (ketol isomerizing), EC 3.5.99.6
   H2O + 2-ammonio-2-deoxy-D-glucopyranose 6-phosphate(1-) <-> NH4(+) + beta-D-fructofuranose 6-phosphate(2-)  (intracellular)
   Genes: CVAR_2587 or CVAR_2295
   KEGG R00765

14. alpha-D-Glucose 6-phosphate ketol-isomerase, EC 5.3.1.9
   beta-D-fructofuranose 6-phosphate(2-) <-> alpha-D-glucose 6-phosphate(2-)  (intracellular)
   Genes: CVAR_0678 or MetaCyc_GHOU_708_MONOMER
   KEGG R02740

15. Protein-N(pai)-phosphohistidine:sugar N(pai)-phosphotransferase, EC 2.7.1.69
   2 H(+) + alpha-D-glucose 6-phosphate(2-) + Protein histidine <-> D-glucopyranose + Protein N(pi)-phospho-L-histidine  (intracellular)
   Genes: CVAR_0388
   KEGG R02738

16. Protein-N(pai)-phosphohistidine:sugar N(pai)-phosphotransferase, EC 2.7.1.69
   2 H(+) + N-acetyl-beta-muramate 6-phosphate + Protein histidine <-> N-acetylmuramate + Protein N(pi)-phospho-L-histidine  (intracellular)
   Genes: CVAR_0388
   KEGG R08559

17. ATP:alpha-D-glucose 6-phosphotransferase, EC 2.7.1.1, 2.7.1.2
   H(+) + alpha-D-glucose 6-phosphate(2-) + ADP <-> ATP + alpha-D-glucose  (intracellular)
   Genes: CVAR_1140 or CVAR_1579
   KEGG R01786

18. Polyphosphate:D-glucose 6-phosphotransferase, EC 2.7.1.63
   an oligophosphate + alpha-D-glucose <-> an oligophosphate + alpha-D-glucose 6-phosphate(2-)  (intracellular)
   Genes: CVAR_1579 or CVAR_1140
   KEGG R02189

19. N-Acetyl-D-glucosamine-6-phosphate amidohydrolase, EC 3.5.1.25
   H2O + N-acetyl-D-glucosamine 6-phosphate <-> acetate + 2-ammonio-2-deoxy-D-glucopyranose 6-phosphate(1-)  (intracellular)
   Genes: MetaCyc_GHOU_3008_MONOMER
   KEGG R02059

20. UTP:alpha-D-galactose-1-phosphate uridylyltransferase, EC 2.7.7.10
   H(+) + diphosphate(3-) + UDP-alpha-D-galactose <-> H(+) + UTP (3-) + alpha-D-galactose 1-phosphate(2-)  (intracellular)
   Genes: CVAR_1262 or MetaCyc_GHOU_1316_MONOMER
   KEGG R00502

21. ATP:D-galactose 1-phosphotransferase, EC 2.7.1.6
   H(+) + alpha-D-galactose 1-phosphate(2-) + ADP <-> ATP + D-galactopyranose  (intracellular)
   Genes: CVAR_1263
   KEGG R01092

22. Phosphoenolpyruvate:UDP-N-acetyl-D-glucosamine 1-carboxyvinyl-transferase, EC 2.5.1.7
   UDP-N-acetyl-alpha-D-glucosamine(2-) + phosphoenolpyruvate <-> UDP-N-acetyl-3-O-(1-carboxylatovinyl)-alpha-D-glucosamine + phosphate  (intracellular)
   Genes: CVAR_0595 or MetaCyc_GHOU_620_MONOMER
   KEGG R00660

23. UDP-N-acetylmuramate:NADP+ oxidoreductase, EC 1.1.1.158
   H(+) + NADH(2-) + UDP-N-acetyl-3-O-(1-carboxylatovinyl)-alpha-D-glucosamine <-> UDP-N-acetyl-alpha-D-muramate + NAD(+)  (intracellular)
   Genes: CVAR_2752
   KEGG R03191

24. UDP-glucose:NAD+ 6-oxidoreductase, EC 1.1.1.22
   H2O + UDP-D-glucose(2-) + 2 NAD(+) <-> 3 H(+) + 2 NADH(2-) + UDP-alpha-D-glucuronate(3-)  (intracellular)
   Genes: CVAR_0324 or MetaCyc_GHOU_338_MONOMER or MetaCyc_GHOU_2503_MONOMER
   KEGG R00286

25. UDP-N-acetylmuramate:NADP+ oxidoreductase, EC 1.1.1.158
   H(+) + UDP-N-acetyl-3-O-(1-carboxylatovinyl)-alpha-D-glucosamine + NADPH <-> NADP(+) + UDP-N-acetyl-alpha-D-muramate  (intracellular)
   Genes: CVAR_2752 or MetaCyc_GHOU_2833_MONOMER
   KEGG R03192

26. chitobiose N-acetylglucosaminohydrolase, EC 3.2.1.52
   N,N'-diacetylchitobiose + H2O <-> 2 N-acetyl-D-glucosamine  (intracellular)
   Genes: CVAR_0301
   KEGG R00022, R06141

Subsystem: Amino sugar and nucleotide sugar metabolism